Propanoate metabolism - Chlamydia trachomatis Ia/SotonIa1
KEGG pathway ctrh00640
Organism: Chlamydia trachomatis Ia/SotonIa1 (Prokaryotes > Bacteria > Chlamydiota > Chlamydia)
Derived from the reference map by orthology, which does not show that the pathway is active here.
Class: Metabolism > Carbohydrate metabolism

Reactions
  Thiamin diphosphate + 2-Oxobutanoate => 2-(alpha-Hydroxypropyl)thiamine diphosphate. 2-Oxobutanoate + Thiamin diphosphate <=> 2-(alpha-Hydroxypropyl)thiamine diphosphate + CO2 (R10996, EC 1.2.4.4). Catalysed by 2-oxoisovalerate dehydrogenase E1 component: SOTONIA1_00358.
  2-(alpha-Hydroxypropyl)thiamine diphosphate + Enzyme N6-(lipoyl)lysine <=> Enzyme N6-(S-propyldihydrolipoyl)lysine + Thiamin diphosphate (R10997, EC 1.2.4.4). Catalysed by 2-oxoisovalerate dehydrogenase E1 component: SOTONIA1_00358.
  Enzyme N6-(dihydrolipoyl)lysine => Enzyme N6-(lipoyl)lysine. Enzyme N6-(dihydrolipoyl)lysine + NAD+ <=> Enzyme N6-(lipoyl)lysine + NADH + H+ (R07618, EC 1.8.1.4). Catalysed by dihydrolipoyl dehydrogenase: SOTONIA1_00593.
  Acetyl-CoA => Malonyl-CoA. ATP + Acetyl-CoA + HCO3- <=> ADP + Orthophosphate + Malonyl-CoA (R00742, EC 6.4.1.2). Catalysed by acetyl-CoA carboxylase, biotin carboxylase subunit: SOTONIA1_00126; acetyl-CoA carboxylase carboxyl transferase subunit alpha: SOTONIA1_00276; acetyl-CoA carboxylase carboxyl transferase subunit beta: SOTONIA1_00304; acetyl-CoA carboxylase biotin carboxyl carrier protein: SOTONIA1_00125.
  Succinate <=> Succinyl-CoA. ATP + Succinate + CoA <=> ADP + Orthophosphate + Succinyl-CoA (R00405, EC 6.2.1.5). Catalysed by succinyl-CoA synthetase alpha subunit: SOTONIA1_00881; succinyl-CoA synthetase beta subunit: SOTONIA1_00880.

Compounds on the reference map, across all species
Acetyl-CoA; Succinate; Thiamin diphosphate; Malonyl-CoA; Succinyl-CoA; beta-Alanine; Propanoyl-CoA; 2-Oxobutanoate; Glycerone phosphate; Propanoate; (S)-Lactate; 3-Oxopropanoate; (S)-Lactaldehyde; Propanal; Acrylic acid; Methylglyoxal; Propane-1,2-diol; (S)-Methylmalonyl-CoA; Propynoate; Lactoyl-CoA; Propenoyl-CoA; 3-Hydroxypropanoate; (R)-Methylmalonyl-CoA; Methylmalonate; 2-Methylcitrate; beta-Alanyl-CoA; Propanoyl phosphate; (Z)-But-2-ene-1,2,3-tricarboxylate; (2S,3R)-3-Hydroxybutane-1,2,3-tricarboxylate; Hydroxyacetone; 3-Hydroxypropionyl-CoA; Propane-1-ol; Propionyladenylate; 2-Hydroxybutanoic acid; 3-Oxopropionyl-CoA; (S)-Methylmalonate semialdehyde; Enzyme N6-(lipoyl)lysine; Enzyme N6-(dihydrolipoyl)lysine; 2-(alpha-Hydroxypropyl)thiamine diphosphate; Enzyme N6-(S-propyldihydrolipoyl)lysine; 2-Methyl-trans-aconitate

Related pathways
  Glycolysis / Gluconeogenesis; Citrate cycle (TCA cycle); Glycine, serine and threonine metabolism; Cysteine and methionine metabolism; Valine, leucine and isoleucine degradation; Pyruvate metabolism; Pantothenate and CoA biosynthesis
